A KEGG organism pathway
Organism: Streptomyces sp. Go-475 (Prokaryotes > Bacteria > Actinomycetota > Streptomyces)
The steps and any description are KEGG's general ones. This genome's genes are matched to them by orthology.
Only part of this genome's gene assignments is listed here. (part 2 of 2)

[Further reactions]
* Cyclic dehypoxanthine futalosine <=> 1,4-Dihydroxy-6-naphthoate. Cyclic dehypoxanthine futalosine <=> 1,4-Dihydroxy-6-naphthoate + Glycerone (R08589, EC 4.1.99.29). Catalysed by 5,8-dihydroxy-2-naphthoate synthase: mqnD (C1703_17285).
* Menaquinone <=> Menaquinol. Menaquinone + H+ + NADH <=> Menaquinol + NAD+ (R02964, EC 1.6.5.2). Catalysed by NAD(P)H dehydrogenase (quinone): pnpB (C1703_28295); NAD(P)H dehydrogenase (quinone): qorB (C1703_23170).
* Futalosine <=> Dehypoxanthine futalosine. Futalosine + H2O <=> Dehypoxanthine futalosine + Hypoxanthine (R08587, EC 3.2.2.26). Catalysed by futalosine hydrolase: mqnB (C1703_17280).
* Phylloquinol <=> Phylloquinone. Phylloquinone + NADH + H+ <=> Phylloquinol + NAD+ (R03816, EC 1.6.5.2). Catalysed by NAD(P)H dehydrogenase (quinone): pnpB; NAD(P)H dehydrogenase (quinone): qorB.
* L-Valine <=> 3-Methyl-2-oxobutanoic acid. L-Valine + H2O + NAD+ <=> 3-Methyl-2-oxobutanoic acid + Ammonia + NADH + H+ (R01434, EC 1.4.1.23). Catalysed by valine dehydrogenase (NAD+): vdh (C1703_18600).
* 2-Oxoglutarate <=> Succinyl-CoA. 2 Reduced ferredoxin + Succinyl-CoA + CO2 + 2 H+ <=> 2 Oxidized ferredoxin + 2-Oxoglutarate + CoA (R01197, EC 1.2.7.11, 1.2.7.3). Catalysed by 2-oxoglutarate/2-oxoacid ferredoxin oxidoreductase subunit alpha: korA; 2-oxoglutarate/2-oxoacid ferredoxin oxidoreductase subunit beta: korB.
* 2-Oxoglutarate <=> Succinyl-CoA. 2-Oxoglutarate + CoA + NAD+ <=> Succinyl-CoA + CO2 + NADH + H+ (R08549, EC 1.2.1.105). Catalysed by dihydrolipoyl dehydrogenase: pdhD, lpd; multifunctional 2-oxoglutarate metabolism enzyme: kgd (C1703_26530).
* L-Glutamate <=> 2-Oxoglutarate. 2 L-Glutamate + NADP+ <=> L-Glutamine + 2-Oxoglutarate + NADPH + H+ (R00114, EC 1.4.1.13). Catalysed by glutamate synthase (NADPH) large chain: gltB3 (C1703_09435).
* L-Glutamate <=> L-Glutamyl 5-phosphate. ATP + L-Glutamate <=> ADP + L-Glutamyl 5-phosphate (R00239, EC 2.7.2.11). Catalysed by glutamate 5-kinase: proB (C1703_12670).
* N-Acetyl-L-glutamate <=> N-Acetyl-L-glutamate 5-phosphate. ATP + N-Acetyl-L-glutamate <=> ADP + N-Acetyl-L-glutamate 5-phosphate (R02649, EC 2.7.2.8). Catalysed by acetylglutamate kinase: argB (C1703_06550).
* Uroporphyrinogen I <=> Coproporphyrinogen I. Uroporphyrinogen I <=> Coproporphyrinogen I + 4 CO2 (R04972, EC 4.1.1.37). Catalysed by uroporphyrinogen decarboxylase: hemE.
* Protoporphyrin <=> Magnesium protoporphyrin. ATP + Protoporphyrin + Magnesium cation + H2O <=> ADP + Orthophosphate + Magnesium protoporphyrin + 2 H+ (R03877, EC 6.6.1.1). Catalysed by magnesium chelatase subunit D: bchI (C1703_08080).
* Heme <=> Heme O. Heme + H2O + trans,trans-Farnesyl diphosphate <=> Heme O + Diphosphate (R07411, EC 2.5.1.141). Catalysed by heme o synthase: ctaB (C1703_08705).
* 3-Phospho-D-glycerate <=> 3-Phospho-D-glyceroyl phosphate. ATP + 3-Phospho-D-glycerate <=> ADP + 3-Phospho-D-glyceroyl phosphate (R01512, EC 2.7.2.3). Catalysed by phosphoglycerate kinase: pgk (C1703_08800).
* L-Serine <=> Pyruvate. L-Serine <=> Pyruvate + Ammonia (R00220, EC 4.3.1.19). Catalysed by threonine dehydratase: psdht1 (C1703_01060), psdht2 (C1703_20345), tdcB1 (C1703_24780).
* L-Serine <=> O-Phospho-L-serine. O-Phospho-L-serine + H2O <=> L-Serine + Orthophosphate (R00582, EC 3.1.3.3). Catalysed by phosphoserine phosphatase: serB1 (C1703_07800).
* O-Phospho-L-serine <=> 3-Phosphonooxypyruvate. O-Phospho-L-serine + 2-Oxoglutarate <=> 3-Phosphonooxypyruvate + L-Glutamate (R04173, EC 2.6.1.52). Catalysed by phosphoserine aminotransferase: serC (C1703_17110).
* L-Serine <=> L-Cysteine. L-Serine + Hydrogen sulfide <=> L-Cysteine + H2O (R00891, EC 4.2.1.22). Catalysed by cystathionine beta-synthase: cbs (C1703_15605), cysK2 (C1703_30685).
* L-Serine <=> L-Cystathionine. L-Serine + L-Homocysteine <=> L-Cystathionine + H2O (R01290, EC 4.2.1.22). Catalysed by cystathionine beta-synthase: cbs, cysK2.
* L-Cystathionine <=> L-Homocysteine. L-Cystathionine + H2O <=> L-Homocysteine + Ammonia + Pyruvate (R01286, EC 4.4.1.13). Catalysed by cysteine-S-conjugate beta-lyase: patB (C1703_37500).
* L-Homocysteine <=> L-Methionine. S-Methyl-L-methionine + L-Homocysteine <=> 2 L-Methionine (R11063, EC 2.1.1.10). Catalysed by homocysteine S-methyltransferase: mmuM (C1703_31285).
* D-Glycerate <=> 2-Phospho-D-glycerate. D-Glycerate + ATP <=> 2-Phospho-D-glycerate + ADP (R08572, EC 2.7.1.165). Catalysed by glycerate 2-kinase: glxK2 (C1703_32830).
* 2-Phospho-D-glycerate <=> 3-Phospho-D-glycerate (R01518, EC 5.4.2.11). Catalysed by 2,3-bisphosphoglycerate-dependent phosphoglycerate mutase: gpmA2 (C1703_17695).
* Ammonia <=> L-Glutamine. L-Glutamine + H2O <=> L-Glutamate + Ammonia (R00256, EC 3.5.1.2, 6.3.5.5). Catalysed by glutaminase: glsA (C1703_02010); carbamoyl-phosphate synthase large subunit: carB; carbamoyl-phosphate synthase small subunit: carA; phosphoribosylformylglycinamidine synthase subunit PurQ / glutaminase: purQ (C1703_18645).
* L-Proline <=> (S)-1-Pyrroline-5-carboxylate. L-Proline + Quinone <=> (S)-1-Pyrroline-5-carboxylate + Hydroquinone (R01253, EC 1.5.5.2). Catalysed by proline dehydrogenase: fadM1 (C1703_27920).
* ATP + Glycerol <=> ADP + sn-Glycerol 3-phosphate (R00847, EC 2.7.1.30). Catalysed by glycerol kinase: glpK1 (C1703_05545), glpK2 (C1703_06965).
* Phosphatidylcholine <=> 1,2-Diacyl-sn-glycerol. Phosphatidylcholine + H2O <=> 1,2-Diacyl-sn-glycerol + Choline phosphate (R01312, EC 3.1.4.3). Catalysed by phospholipase C: plcN (C1703_34025).
* Phosphatidylethanolamine <=> 1,2-Diacyl-sn-glycerol. Phosphatidylethanolamine + H2O <=> 1,2-Diacyl-sn-glycerol + Ethanolamine phosphate (R02052, EC 3.1.4.3). Catalysed by phospholipase C: plcN.
* ADP <=> ATP. ATP + NDP <=> ADP + Nucleoside triphosphate (R00331, EC 2.7.4.6). Catalysed by nucleoside-diphosphate kinase: ndkA (C1703_12770).
* L-Glutamate 5-semialdehyde <=> L-Glutamyl 5-phosphate. L-Glutamate 5-semialdehyde + Orthophosphate + NADP+ <=> L-Glutamyl 5-phosphate + NADPH + H+ (R03313, EC 1.2.1.41). Catalysed by glutamate-5-semialdehyde dehydrogenase: proA1 (C1703_12660).
* N-Acetyl-L-glutamate 5-semialdehyde <=> N-Acetyl-L-glutamate 5-phosphate. N-Acetyl-L-glutamate 5-semialdehyde + Orthophosphate + NADP+ <=> N-Acetyl-L-glutamate 5-phosphate + NADPH + H+ (R03443, EC 1.2.1.38). Catalysed by N-acetyl-gamma-glutamyl-phosphate reductase: argC (C1703_06560).
* N-Methylputrescine <=> 1-Methylpyrrolinium. N-Methylputrescine + Oxygen + H+ <=> 1-Methylpyrrolinium + Hydrogen peroxide + Ammonia (R04027, EC 1.4.3.21). Catalysed by primary-amine oxidase: maoI.
* sn-Glycerol 3-phosphate <=> Glycerone phosphate. sn-Glycerol 3-phosphate + NAD+ <=> Glycerone phosphate + NADH + H+ (R00842, EC 1.1.1.94). Catalysed by glycerol-3-phosphate dehydrogenase (NAD(P)+): gpsA (C1703_28200).
* sn-Glycerol 3-phosphate <=> Glycerone phosphate. sn-Glycerol 3-phosphate + NADP+ <=> Glycerone phosphate + NADPH + H+ (R00844, EC 1.1.1.94). Catalysed by glycerol-3-phosphate dehydrogenase (NAD(P)+): gpsA.
* sn-Glycerol 3-phosphate <=> Glycerone phosphate. sn-Glycerol 3-phosphate + FAD <=> Glycerone phosphate + FADH2 (R00848, EC 1.1.5.3). Catalysed by glycerol-3-phosphate dehydrogenase: glpD1 (C1703_06970), glpD2 (C1703_23890).
* D-Fructose 6-phosphate <=> D-Fructose 1,6-bisphosphate. ATP + D-Fructose 6-phosphate <=> ADP + D-Fructose 1,6-bisphosphate (R00756, EC 2.7.1.11). Catalysed by ATP-dependent phosphofructokinase / diphosphate-dependent phosphofructokinase: pfkA1 (C1703_04590), pfkA2 (C1703_09905), pfkA3 (C1703_27225).
* D-Glyceraldehyde 3-phosphate <=> Glycerone phosphate (R01015, EC 5.3.1.1). Catalysed by triosephosphate isomerase (TIM): tpiA (C1703_08795).
* D-Glyceraldehyde 3-phosphate <=> 3-Phospho-D-glyceroyl phosphate. D-Glyceraldehyde 3-phosphate + Orthophosphate + NAD+ <=> 3-Phospho-D-glyceroyl phosphate + NADH + H+ (R01061, EC 1.2.1.12). Catalysed by glyceraldehyde 3-phosphate dehydrogenase (phosphorylating): gap1 (C1703_08805), gap2 (C1703_38090), gap3 (C1703_38310).
* D-Ribose 5-phosphate <=> 5-Phospho-alpha-D-ribose 1-diphosphate. ATP + D-Ribose 5-phosphate <=> AMP + 5-Phospho-alpha-D-ribose 1-diphosphate (R01049, EC 2.7.6.1). Catalysed by ribose-phosphate pyrophosphokinase: prs (C1703_15865).
* D-Fructose 6-phosphate <=> D-Fructose 1,6-bisphosphate. D-Fructose 1,6-bisphosphate + H2O <=> D-Fructose 6-phosphate + Orthophosphate (R00762, EC 3.1.3.11). Catalysed by fructose-1,6-bisphosphatase II: glpX (C1703_25255).
* D-Fructose 6-phosphate <=> D-Fructose 1,6-bisphosphate. Diphosphate + D-Fructose 6-phosphate <=> Orthophosphate + D-Fructose 1,6-bisphosphate (R00764, EC 2.7.1.90). Catalysed by ATP-dependent phosphofructokinase / diphosphate-dependent phosphofructokinase: pfkA1, pfkA2, pfkA3.
* NDP-2-amino-4-oxo-2,6-dideoxy-D-galactose <=> NDP-2-amino-2,6-dideoxy-D-galactose (R11433). Catalysed by NDP-hexose 4-ketoreductase: tal3 (C1703_26015).
* L-2-Aminoadipate <=> 2-Oxoadipate. L-2-Aminoadipate + 2-Oxoglutarate <=> 2-Oxoadipate + L-Glutamate (R01939, EC 2.6.1.39). Catalysed by 2-aminoadipate transaminase: lysN2.
* 2-Oxoadipate <=> Glutaryl-CoA. 2-Oxoadipate + CoA + NAD+ <=> Glutaryl-CoA + CO2 + NADH + H+ (R01933, EC 1.2.1.-). Catalysed by dihydrolipoyl dehydrogenase: pdhD, lpd.
* Glutaryl-CoA <=> Crotonoyl-CoA. Glutaryl-CoA + Electron-transferring flavoprotein <=> Crotonoyl-CoA + Reduced electron-transferring flavoprotein + CO2 (R02488, EC 1.3.8.6). Catalysed by glutaryl-CoA dehydrogenase: mmgC1 (C1703_04015), mmgC3 (C1703_07470).
* L-Arginine <=> L-Citrulline. L-Arginine + H2O <=> L-Citrulline + Ammonia (R00552, EC 3.5.3.6). Catalysed by arginine deiminase: arcA (C1703_29970).
* Agmatine <=> N-Carbamoylputrescine. Agmatine + H2O <=> N-Carbamoylputrescine + Ammonia (R01416, EC 3.5.3.12). Catalysed by agmatine deiminase: aguA1 (C1703_27975).
* Propanoyl-CoA <=> (S)-Methylmalonyl-CoA. ATP + Propanoyl-CoA + HCO3- <=> ADP + Orthophosphate + (S)-Methylmalonyl-CoA (R01859, EC 6.4.1.3). Catalysed by propionyl-CoA/long-chain acyl-CoA carboxylase carboxyl transferase subunit: accD2 (C1703_24660).
* Isocitrate <=> Oxalosuccinate. Isocitrate + NADP+ <=> Oxalosuccinate + NADPH + H+ (R01899, EC 1.1.1.42). Catalysed by isocitrate dehydrogenase: icd (C1703_34995).
* Oxalosuccinate <=> 2-Oxoglutarate. Oxalosuccinate <=> 2-Oxoglutarate + CO2 (R00268, EC 1.1.1.42). Catalysed by isocitrate dehydrogenase: icd.
* (S)-Malate <=> Fumarate. (S)-Malate <=> Fumarate + H2O (R01082, EC 4.2.1.2). Catalysed by fumarate hydratase, class II: fumC (C1703_25235).
* D-Glucose 1-phosphate <=> alpha-D-Glucose 6-phosphate (R00959, EC 5.4.2.2). Catalysed by phosphoglucomutase: pgm (C1703_00280).
* beta-D-Glucose 6-phosphate <=> D-Glucono-1,5-lactone 6-phosphate. beta-D-Glucose 6-phosphate + NADP+ <=> D-Glucono-1,5-lactone 6-phosphate + NADPH + H+ (R02736, EC 1.1.1.363, 1.1.1.49). Catalysed by glucose-6-phosphate 1-dehydrogenase: zwf1 (C1703_08720), zwf2 (C1703_33685).
* D-Glucono-1,5-lactone 6-phosphate <=> 6-Phospho-D-gluconate. D-Glucono-1,5-lactone 6-phosphate + H2O <=> 6-Phospho-D-gluconate (R02035, EC 3.1.1.31). Catalysed by 6-phosphogluconolactonase: pgl2 (C1703_08730).
* 6-Phospho-D-gluconate <=> D-Ribulose 5-phosphate. 6-Phospho-D-gluconate + NADP+ <=> D-Ribulose 5-phosphate + CO2 + NADPH + H+ (R01528, EC 1.1.1.44). Catalysed by 6-phosphogluconate dehydrogenase: gntZ (C1703_19580), gndA1 (C1703_33670), gndA2 (C1703_35055).
* 6-Phospho-D-gluconate <=> D-Ribulose 5-phosphate. 6-Phospho-D-gluconate + NAD+ <=> D-Ribulose 5-phosphate + CO2 + NADH + H+ (R10221, EC 1.1.1.343). Catalysed by 6-phosphogluconate dehydrogenase: gntZ, gndA1, gndA2.
* beta-D-Glucose 6-phosphate <=> D-Glucono-1,5-lactone 6-phosphate. beta-D-Glucose 6-phosphate + NAD+ <=> D-Glucono-1,5-lactone 6-phosphate + NADH + H+ (R10907, EC 1.1.1.363). Catalysed by glucose-6-phosphate 1-dehydrogenase: zwf1, zwf2.
* D-Glucose 1-phosphate <=> D-Glucose 6-phosphate (R08639, EC 5.4.2.2). Catalysed by phosphoglucomutase: pgm.
* D-Glucono-1,5-lactone <=> D-Gluconic acid. D-Glucono-1,5-lactone + H2O <=> D-Gluconic acid (R01519, EC 3.1.1.17). Catalysed by gluconolactonase: gnl (C1703_16760).
* D-Gluconic acid <=> 6-Phospho-D-gluconate. ATP + D-Gluconic acid <=> ADP + 6-Phospho-D-gluconate (R01737, EC 2.7.1.12). Catalysed by gluconokinase: gntK2 (C1703_07070).
* D-Glucose 6-phosphate <=> 1D-myo-Inositol 3-phosphate (R07324, EC 5.5.1.4). Catalysed by myo-inositol-1-phosphate synthase: ino1 (C1703_19475), ino2 (C1703_33375).
* 1D-myo-Inositol 3-phosphate <=> myo-Inositol. 1D-myo-Inositol 3-phosphate + H2O <=> myo-Inositol + Orthophosphate (R01187, EC 3.1.3.25). Catalysed by myo-inositol-1(or 4)-monophosphatase: suhB1 (C1703_29600).
* myo-Inositol <=> 2,4,6/3,5-Pentahydroxycyclohexanone. myo-Inositol + NAD+ <=> 2,4,6/3,5-Pentahydroxycyclohexanone + NADH + H+ (R01183, EC 1.1.1.18). Catalysed by myo-inositol 2-dehydrogenase / D-chiro-inositol 1-dehydrogenase: idhA1 (C1703_32510), idhA2 (C1703_34880).
* Starch <=> D-Glucose 1-phosphate. Starch + Orthophosphate <=> Amylose + D-Glucose 1-phosphate (R02111, EC 2.4.1.1). Catalysed by 4-alpha-glucanotransferase: malQ (C1703_13115).
* O-Succinyl-L-homoserine <=> Succinate + L-Cystathionine. O-Succinyl-L-homoserine + L-Cysteine <=> L-Cystathionine + Succinate (R03260, EC 2.5.1.48). Catalysed by cystathionine gamma-synthase: metB2 (C1703_24760).
* Succinate <=> Succinyl-CoA. ATP + Succinate + CoA <=> ADP + Orthophosphate + Succinyl-CoA (R00405, EC 6.2.1.5). Catalysed by succinyl-CoA synthetase alpha subunit: sucD1 (C1703_24080), sucD2 (C1703_33445); succinyl-CoA synthetase beta subunit: sucC1 (C1703_24075), sucC2 (C1703_33440).
* Succinate <=> Fumarate. Quinone + Succinate <=> Hydroquinone + Fumarate (R02164, EC 1.3.5.1). Catalysed by succinate dehydrogenase iron-sulfur subunit: sdhB1 (C1703_24320), sdhB2 (C1703_25680), frdB (C1703_35300).
* L-Threonine <=> Glycine. L-Threonine <=> Glycine + Acetaldehyde (R00751, EC 4.1.2.48). Catalysed by threonine aldolase: ltaE2 (C1703_03550).
* L-Threonine <=> 2-Oxobutanoate. L-Threonine <=> 2-Oxobutanoate + Ammonia (R00996, EC 4.3.1.19). Catalysed by threonine dehydratase: psdht1, psdht2, tdcB1.
* Penicillin <=> 6-Aminopenicillanate. Penicillin + H2O <=> Carboxylate + 6-Aminopenicillanate (R02170, EC 3.5.1.11). Catalysed by penicillin G amidase: quiP (C1703_16170).
* Penicillin <=> Penicilloic acid. Penicillin + H2O <=> Penicilloic acid (R06363, EC 3.5.2.6). Catalysed by beta-lactamase class A: blaB (C1703_20270).
* Cadaverine <=> 5-Aminopentanal. Cadaverine + H2O + Oxygen <=> 5-Aminopentanal + Ammonia + Hydrogen peroxide (R06740, EC 1.4.3.21). Catalysed by primary-amine oxidase: maoI.
* IMP <=> 1-(5'-Phosphoribosyl)-5-formamido-4-imidazolecarboxamide. IMP + H2O <=> 1-(5'-Phosphoribosyl)-5-formamido-4-imidazolecarboxamide (R01127, EC 3.5.4.10). Catalysed by phosphoribosylaminoimidazolecarboxamide formyltransferase / IMP cyclohydrolase: purH (C1703_24105).
* Xanthosine 5'-phosphate <=> Xanthine. Xanthosine 5'-phosphate + Diphosphate <=> Xanthine + 5-Phospho-alpha-D-ribose 1-diphosphate (R02142, EC 2.4.2.8). Catalysed by hypoxanthine phosphoribosyltransferase: hpt (C1703_22105).
* Xanthosine 5'-phosphate <=> Xanthosine. Xanthosine 5'-phosphate + H2O <=> Xanthosine + Orthophosphate (R02719, EC 3.1.3.5). Catalysed by 5'-nucleotidase: yhcR (C1703_18020); 5'-nucleotidase: nagD (C1703_14280).
* Sulfate <=> Adenylyl sulfate. ATP + Sulfate <=> Diphosphate + Adenylyl sulfate (R00529, EC 2.7.7.4). Catalysed by sulfate adenylyltransferase subunit 1: cysNC (C1703_31020); sulfate adenylyltransferase subunit 2: cysD (C1703_31025).
* Ethanol <=> Acetaldehyde. Ethanol + NADP+ <=> Acetaldehyde + NADPH + H+ (R00746, EC 1.1.1.2). Catalysed by alcohol dehydrogenase (NADP+): adhC2 (C1703_24725).
* 5-Phosphoribosylamine <=> 5-Phospho-alpha-D-ribose 1-diphosphate. 5-Phosphoribosylamine + Diphosphate + L-Glutamate <=> L-Glutamine + 5-Phospho-alpha-D-ribose 1-diphosphate + H2O (R01072, EC 2.4.2.14). Catalysed by amidophosphoribosyltransferase: purF (C1703_18615).
* Butanoyl-CoA <=> Crotonoyl-CoA. Butanoyl-CoA + FAD <=> FADH2 + Crotonoyl-CoA (R01175, EC 1.3.8.7). Catalysed by acyl-CoA dehydrogenase: bbsG (C1703_07140).
* beta-D-Glucose <=> beta-D-Glucose 6-phosphate. Polyphosphate + beta-D-Glucose <=> Polyphosphate + beta-D-Glucose 6-phosphate (R02187, EC 2.7.1.63). Catalysed by polyphosphate glucokinase: ppgK (C1703_25290).
* (S)-3-Hydroxybutanoyl-CoA <=> Acetoacetyl-CoA. (S)-3-Hydroxybutanoyl-CoA + NAD+ <=> Acetoacetyl-CoA + NADH + H+ (R01975, EC 1.1.1.35). Catalysed by 3-hydroxyacyl-CoA dehydrogenase / enoyl-CoA hydratase / 3-hydroxybutyryl-CoA epimerase: fadJ2 (C1703_34245).
* alpha-D-Glucose <=> alpha-D-Glucose 6-phosphate. Polyphosphate + alpha-D-Glucose <=> Polyphosphate + alpha-D-Glucose 6-phosphate (R02189, EC 2.7.1.63). Catalysed by polyphosphate glucokinase: ppgK.
* N-Acetylornithine <=> N-Acetyl-L-glutamate 5-semialdehyde. N-Acetylornithine + 2-Oxoglutarate <=> N-Acetyl-L-glutamate 5-semialdehyde + L-Glutamate (R02283, EC 2.6.1.11). Catalysed by acetylornithine/N-succinyldiaminopimelate aminotransferase: argD1 (C1703_06545).
* Prunasin <=> Mandelonitrile. Prunasin + H2O <=> Mandelonitrile + D-Glucose (R02558, EC 3.2.1.21). Catalysed by beta-glucosidase: bglB3, C1703_14035.
* Prunasin <=> Amygdalin. Prunasin + D-Glucose <=> Amygdalin + H2O (R02985, EC 3.2.1.21). Catalysed by beta-glucosidase: bglB3, C1703_14035.
* (S)-3-Hydroxybutanoyl-CoA <=> Crotonoyl-CoA. (S)-3-Hydroxybutanoyl-CoA <=> Crotonoyl-CoA + H2O (R03026, EC 4.2.1.17). Catalysed by 3-hydroxyacyl-CoA dehydrogenase / enoyl-CoA hydratase / 3-hydroxybutyryl-CoA epimerase: fadJ2.
* (S)-2-Methylbutanoyl-CoA <=> 2-Methylbut-2-enoyl-CoA. (S)-2-Methylbutanoyl-CoA + Acceptor <=> 2-Methylbut-2-enoyl-CoA + Reduced acceptor (R03172, EC 1.3.8.7). Catalysed by acyl-CoA dehydrogenase: bbsG.
* Links (S)-2-Methylbutanoyl-CoA and CoA. (S)-2-Methylbutanoyl-CoA + Enzyme N6-(dihydrolipoyl)lysine <=> CoA + [Dihydrolipoyllysine-residue (2-methylpropanoyl)transferase] S-(2-methylbutanoyl)dihydrolipoyllysine (R03174, EC 2.3.1.168). Catalysed by 2-oxoisovalerate dehydrogenase E2 component (dihydrolipoyl transacylase): pdhC (C1703_19915).
* 5'-Phosphoribosyl-N-formylglycinamide <=> 2-(Formamido)-N1-(5'-phosphoribosyl)acetamidine. ATP + 5'-Phosphoribosyl-N-formylglycinamide + L-Glutamine + H2O <=> ADP + Orthophosphate + 2-(Formamido)-N1-(5'-phosphoribosyl)acetamidine + L-Glutamate (R04463, EC 6.3.5.3). Catalysed by phosphoribosylformylglycinamidine synthase subunit PurQ / glutaminase: purQ; phosphoribosylformylglycinamidine synthase subunit PurL: purL (C1703_18640).
* 2-(Formamido)-N1-(5'-phosphoribosyl)acetamidine <=> Aminoimidazole ribotide. ATP + 2-(Formamido)-N1-(5'-phosphoribosyl)acetamidine <=> ADP + Orthophosphate + Aminoimidazole ribotide (R04208, EC 6.3.3.1). Catalysed by phosphoribosylformylglycinamidine cyclo-ligase: purM (C1703_18610).
* Aminoimidazole ribotide <=> 5-Carboxyamino-1-(5-phospho-D-ribosyl)imidazole. ATP + Aminoimidazole ribotide + HCO3- <=> ADP + Orthophosphate + 5-Carboxyamino-1-(5-phospho-D-ribosyl)imidazole (R07404, EC 6.3.4.18). Catalysed by 5-(carboxyamino)imidazole ribonucleotide synthase: purK (C1703_15500).
* 1-(5'-Phosphoribosyl)-5-amino-4-(N-succinocarboxamide)-imidazole <=> 1-(5'-Phosphoribosyl)-5-amino-4-imidazolecarboxamide. 1-(5'-Phosphoribosyl)-5-amino-4-(N-succinocarboxamide)-imidazole <=> Fumarate + 1-(5'-Phosphoribosyl)-5-amino-4-imidazolecarboxamide (R04559, EC 4.3.2.2). Catalysed by adenylosuccinate lyase: purB (C1703_04855).
* 1-(5'-Phosphoribosyl)-5-amino-4-imidazolecarboxamide <=> 1-(5'-Phosphoribosyl)-5-formamido-4-imidazolecarboxamide. 10-Formyltetrahydrofolate + 1-(5'-Phosphoribosyl)-5-amino-4-imidazolecarboxamide <=> Tetrahydrofolate + 1-(5'-Phosphoribosyl)-5-formamido-4-imidazolecarboxamide (R04560, EC 2.1.2.3). Catalysed by phosphoribosylaminoimidazolecarboxamide formyltransferase / IMP cyclohydrolase: purH.
* (2S,3S)-3-Hydroxy-2-methylbutanoyl-CoA <=> 2-Methylacetoacetyl-CoA. (2S,3S)-3-Hydroxy-2-methylbutanoyl-CoA + NAD+ <=> 2-Methylacetoacetyl-CoA + NADH + H+ (R04203, EC 1.1.1.35). Catalysed by 3-hydroxyacyl-CoA dehydrogenase / enoyl-CoA hydratase / 3-hydroxybutyryl-CoA epimerase: fadJ2.
* (2S,3S)-3-Hydroxy-2-methylbutanoyl-CoA <=> 2-Methylbut-2-enoyl-CoA. (2S,3S)-3-Hydroxy-2-methylbutanoyl-CoA <=> 2-Methylbut-2-enoyl-CoA + H2O (R04204, EC 4.2.1.17). Catalysed by 3-hydroxyacyl-CoA dehydrogenase / enoyl-CoA hydratase / 3-hydroxybutyryl-CoA epimerase: fadJ2.
* Butanoyl-CoA <=> Crotonoyl-CoA. Butanoyl-CoA + NADP+ <=> Crotonoyl-CoA + NADPH + H+ (R09738, EC 1.3.1.86). Catalysed by crotonyl-CoA reductase: ccr (C1703_32865).
* Very-long-chain acyl-CoA <=> Very-long-chain alpha-carboxyacyl-CoA. ATP + Very-long-chain acyl-CoA + HCO3- <=> ADP + Orthophosphate + Very-long-chain alpha-carboxyacyl-CoA (R13256, EC 6.4.1.-). Catalysed by propionyl-CoA/long-chain acyl-CoA carboxylase carboxyl transferase subunit: accD2.
* Links Very-long-chain acyl-[acyl-carrier protein] and Very-long-chain trans-2-enoyl-[acyl-carrier protein]. Very-long-chain acyl-[acyl-carrier protein] + NAD+ <=> Very-long-chain trans-2-enoyl-[acyl-carrier protein] + NADH + H+ (R13265, EC 1.3.1.118). Catalysed by meromycolic acid enoyl-[acyl-carrier protein] reductase: inhA1.
* Links Sinigrin and Sinigrin-6-phosphate. Sinigrin + Protein N(pi)-phospho-L-histidine <=> Sinigrin-6-phosphate + Protein histidine (R13791, EC 2.7.1.-). Catalysed by beta-glucoside PTS system EIICBA component: bglF (C1703_16465).
* D-Fructose <=> D-Fructose 6-phosphate. ATP + D-Fructose <=> ADP + D-Fructose 6-phosphate (R00760, EC 2.7.1.4). Catalysed by fructokinase: kdgK1 (C1703_08850), kdgK2 (C1703_20840).
* (S)-3-Methyl-2-oxopentanoic acid + Enzyme N6-(lipoyl)lysine <=> [Dihydrolipoyllysine-residue (2-methylpropanoyl)transferase] S-(2-methylbutanoyl)dihydrolipoyllysine + CO2 (R04225, EC 1.2.4.4). Catalysed by 2-oxoisovalerate dehydrogenase E1 component subunit alpha: bkdA1 (C1703_19840), bkdA2 (C1703_19905).
* Enzyme N6-(dihydrolipoyl)lysine + NAD+ <=> Enzyme N6-(lipoyl)lysine + NADH + H+ (R07618, EC 1.8.1.4). Catalysed by dihydrolipoyl dehydrogenase: pdhD, lpd.
* Long-chain acyl-[acyl-carrier protein] + NAD+ <=> Long-chain trans-2-enoyl-[acyl-carrier protein] + NADH + H+ (R13261, EC 1.3.1.118). Catalysed by meromycolic acid enoyl-[acyl-carrier protein] reductase: inhA1.

[Other genes on the map]
* ppdK (C1703_12085): pyruvate, orthophosphate dikinase [K01006; EC 2.7.9.1]
* pvdA (C1703_02875): L-ornithine N5-monooxygenase [K10531; EC 1.14.13.195, 1.14.13.196]

Name of this pathway: Biosynthesis of secondary metabolites - Streptomyces sp. Go-475
KEGG pathway stpg01110

[Modules complete in this genome]
* Histidine biosynthesis, PRPP => histidine (M00026)
* C5 isoprenoid biosynthesis, non-mevalonate pathway (M00096)
* Ornithine-ammonia cycle (M00978)
